853.0 (lanl/friendlyNets): Vitamin B6 metabolism
Organism: Faecalibacterium prausnitzii
6 reactions and 4 genes.
The model file names no subsystems; reactions are grouped by the subsystem or pathway that their identifiers have in BiGG, VMH, KEGG or MetaCyc, so a group may be only a fragment of its pathway.

reaction | equation | compartment | EC | gene rule | PMID
NAD-dependent threonine 4-phosphate dehydrogenase | 4-(Phosphonooxy)-threonine + NAD <-> 2-Amino-3-oxo-4-phosphonooxybutyrate + NADH + H+ | cytosol | 1.1.1.262 | UYJ00707.1 | -
ATP:pyridoxal 5'-phosphotransferase | Pyridoxal + ATP -> Pyridoxal phosphate + ADP + H+ | cytosol | 2.7.1.35 | UYJ02035.1 | -
O-Phospho-4-hydroxy-L-threonine phospho-lyase (adding water) | H2O + 4-(Phosphonooxy)-threonine -> 4-Hydroxy-L-threonine + Phosphate | cytosol | 4.2.3.1 | UYJ01839.1 | -
ATP:pyridoxine 5'-phosphotransferase | Pyridoxol + ATP -> Pyridoxine phosphate + ADP + H+ | cytosol | 2.7.1.-, 2.7.1.35 | UYJ02035.1 | -
ATP:pyridoxal 5'-phosphotransferase | PM + ATP -> Pyridoxamine phosphate + ADP + H+ | cytosol | 2.7.1.35 | UYJ02035.1 | -
O-Phospho-4-hydroxy-L-threonine:2-oxoglutarate aminotransferase | 2-Oxoglutarate + 4-(Phosphonooxy)-threonine <-> 2-Oxo-3-hydroxy-4-phosphobutanoate + L-Glutamate | cytosol | 2.6.1.52 | UYJ02602.1 | -